One subsystem of Gut microbiome atlas model msp_0564, a genome-scale metabolic model of [Fusobacterium] sp. CAG:439 (metagenomic species pangenome msp_0564): 3 reactions.
The model file names no subsystems; reactions are grouped by the subsystem or pathway that their identifiers have in BiGG, VMH, KEGG or MetaCyc, so a group may be only a fragment of its pathway.

reaction | equation | compartment | EC | gene rule | PMID
rxn06663 | NADPH + H+ + O-Alkylglycerone phosphate -> NADP + 1-Alkyl-sn-glycero-3-phosphate | cytosol | 1.1.1.101 | - | -
Acetyl-CoA:1-alkyl-sn-glycero-3-phosphate 2-O-acetyltransferase | Acyl-CoA + 1-Alkyl-sn-glycero-3-phosphate -> CoA + 2-Acyl-1-alkyl-sn-glycero-3-phosphate | cytosol | 2.3.1.51 | - | -
rxn07262 | H2O + H+ + Plasmenylethanolamine -> Aminoethanol + 2-Acyl-1-(1-alkenyl)-sn-glycero-3-phosphate | cytosol | 3.1.4.4 | - | -

Subsystem: Ether lipid metabolism